Microbial metabolism in diverse environments - Metallumcola ferriviriculae
KEGG pathway dbc01120
Organism: Metallumcola ferriviriculae (Prokaryotes > Bacteria > Clostridia > Metallumcola)
The steps and any description are KEGG's general ones. This genome's genes are matched to them by orthology.
Only part of this genome's gene assignments is listed here.
Class: Pathway map

[Pentose phosphate pathway, non-oxidative phase, fructose-6P => ribose-5P (module M00007, complete in this genome)]
1. D-Fructose 6-phosphate + D-Glyceraldehyde 3-phosphate <=> D-Erythrose 4-phosphate + D-Xylulose 5-phosphate. Reaction R01067.
2. D-Erythrose 4-phosphate + D-Fructose 6-phosphate <=> Sedoheptulose 7-phosphate + D-Glyceraldehyde 3-phosphate. Sedoheptulose 7-phosphate + D-Glyceraldehyde 3-phosphate <=> D-Erythrose 4-phosphate + D-Fructose 6-phosphate (R08575, EC 2.2.1.2). Catalysed by transaldolase: fsa (MFMK1_000595).
3. Sedoheptulose 7-phosphate + D-Glyceraldehyde 3-phosphate <=> D-Ribose 5-phosphate + D-Xylulose 5-phosphate. Reaction R01641.
4. D-Xylulose 5-phosphate <=> D-Ribulose 5-phosphate. D-Ribulose 5-phosphate <=> D-Xylulose 5-phosphate (R01529, EC 5.1.3.1). Catalysed by ribulose-phosphate 3-epimerase: rpe (MFMK1_002003).
5. D-Ribulose 5-phosphate <=> D-Ribose 5-phosphate. D-Ribose 5-phosphate <=> D-Ribulose 5-phosphate (R01056, EC 5.3.1.6). Catalysed by ribose 5-phosphate isomerase B: rpiB (MFMK1_000611).

[Methanogenesis, methylamine/dimethylamine/trimethylamine => methane (module M00563, partly present)]
1. Methylamine <=> 2-(Methylthio)ethanesulfonate. Reaction R09998.
2. New starting compound: Dimethylamine <=> 2-(Methylthio)ethanesulfonate. Dimethylamine + Coenzyme M <=> 2-(Methylthio)ethanesulfonate + Methylamine (R09999, EC 2.1.1.247, 2.1.1.249). Catalysed by dimethylamine corrinoid protein: MFMK1_003234.
3. New starting compound: Trimethylamine <=> 2-(Methylthio)ethanesulfonate. Reaction R09124.
4. 2-(Methylthio)ethanesulfonate + Coenzyme B <=> Methane + Coenzyme M 7-mercaptoheptanoylthreonine-phosphate heterodisulfide. Reaction R04541.
5. Coenzyme M 7-mercaptoheptanoylthreonine-phosphate heterodisulfide <=> Coenzyme B. Coenzyme B + Coenzyme M + 2 Oxidized ferredoxin <=> Coenzyme M 7-mercaptoheptanoylthreonine-phosphate heterodisulfide + 2 Reduced ferredoxin + 2 H+ (R11931, EC 1.8.7.3). Catalysed by heterodisulfide reductase subunit A2: MFMK1_001754; heterodisulfide reductase subunit B2: MFMK1_001753; heterodisulfide reductase subunit C2: MFMK1_002337. Alternatively: Coenzyme M 7-mercaptoheptanoylthreonine-phosphate heterodisulfide + Dihydromethanophenazine <=> Coenzyme B + Coenzyme M + Methanophenazine (R04540, EC 1.8.98.1). Catalysed by heterodisulfide reductase subunit D: MFMK1_003223; heterodisulfide reductase subunit E: MFMK1_003224. Alternatively: Coenzyme B + Coenzyme M + 2 Coenzyme F420 + 2 Reduced ferredoxin + 2 H+ <=> Coenzyme M 7-mercaptoheptanoylthreonine-phosphate heterodisulfide + 2 Reduced coenzyme F420 + 2 Oxidized ferredoxin (R11928, EC 1.8.98.4). Catalysed by heterodisulfide reductase subunit A2: MFMK1_001754; heterodisulfide reductase subunit B2: MFMK1_001753; heterodisulfide reductase subunit C2: MFMK1_002337. Alternatively: Coenzyme B + Coenzyme M + 2 Reduced ferredoxin + 2 H+ <=> Coenzyme M 7-mercaptoheptanoylthreonine-phosphate heterodisulfide + 2 Oxidized ferredoxin + 2 Hydrogen (R11943, EC 1.8.98.5). Catalysed by heterodisulfide reductase subunit A2: MFMK1_001754; heterodisulfide reductase subunit B2: MFMK1_001753; heterodisulfide reductase subunit C2: MFMK1_002337. Alternatively: Coenzyme B + Coenzyme M + 2 Reduced ferredoxin + 2 CO2 + 2 H+ <=> Coenzyme M 7-mercaptoheptanoylthreonine-phosphate heterodisulfide + 2 Oxidized ferredoxin + 2 Formate (R11944, EC 1.8.98.6). Catalysed by heterodisulfide reductase subunit A2: MFMK1_001754; heterodisulfide reductase subunit B2: MFMK1_001753; heterodisulfide reductase subunit C2: MFMK1_002337; formate dehydrogenase (coenzyme F420) alpha subunit: fdhF (MFMK1_001222).

[Further reactions]
  (R)-Methylmalonyl-CoA <=> Succinyl-CoA (R00833, EC 5.4.99.2). Catalysed by methylmalonyl-CoA mutase, N-terminal domain: MFMK1_002304; methylmalonyl-CoA mutase, C-terminal domain: MFMK1_002659.
  Succinate <=> Fumarate. Quinone + Succinate <=> Hydroquinone + Fumarate (R02164, EC 1.3.5.1). Catalysed by succinate dehydrogenase flavoprotein subunit: sdhA (MFMK1_002380); succinate dehydrogenase iron-sulfur subunit: sdhB (MFMK1_002379); succinate dehydrogenase cytochrome b subunit: MFMK1_002381.
  Fumarate <=> (S)-Malate. (S)-Malate <=> Fumarate + H2O (R01082, EC 4.2.1.2). Catalysed by fumarate hydratase subunit beta: MFMK1_002296.
  4-Hydroxybutyryl-CoA <=> Crotonoyl-CoA. 4-Hydroxybutyryl-CoA <=> Crotonoyl-CoA + H2O (R10782, EC 4.2.1.120). Catalysed by 4-hydroxybutyryl-CoA dehydratase / vinylacetyl-CoA-Delta-isomerase: MFMK1_002130, MFMK1_002462, MFMK1_002701.
  Acetoacetyl-CoA <=> Acetyl-CoA. 2 Acetyl-CoA <=> CoA + Acetoacetyl-CoA (R00238, EC 2.3.1.16, 2.3.1.9). Catalysed by acetyl-CoA C-acetyltransferase: MFMK1_002126; acetyl-CoA acyltransferase: MFMK1_001231.
  4-Hydroxy-2-oxopentanoate <=> Pyruvate + Acetaldehyde. Acetaldehyde + Pyruvate <=> 4-Hydroxy-2-oxopentanoate (R00750, EC 4.1.3.39). Catalysed by 4-hydroxy 2-oxovalerate aldolase: dmpG (MFMK1_001329).
  Acetyl-CoA <=> Pyruvate. 2 Reduced ferredoxin + Acetyl-CoA + CO2 + 2 H+ <=> 2 Oxidized ferredoxin + Pyruvate + CoA (R01196, EC 1.2.7.1, 1.2.7.11). Catalysed by 2-oxoglutarate/2-oxoacid ferredoxin oxidoreductase subunit alpha: MFMK1_000451, MFMK1_002608, MFMK1_003369; 2-oxoglutarate/2-oxoacid ferredoxin oxidoreductase subunit beta: MFMK1_000297, MFMK1_001657, MFMK1_002607, MFMK1_003368; pyruvate-ferredoxin/flavodoxin oxidoreductase: nifJ (MFMK1_001893).
  Acetyl-CoA <=> Pyruvate. Pyruvate + CoA + Oxidized flavodoxin <=> Acetyl-CoA + CO2 + Reduced flavodoxin (R10866, EC 1.2.8.1). Catalysed by pyruvate-ferredoxin/flavodoxin oxidoreductase: nifJ.
  Pyruvate <=> Phosphoenolpyruvate. ATP + Pyruvate + Orthophosphate <=> AMP + Phosphoenolpyruvate + Diphosphate (R00206, EC 2.7.9.1). Catalysed by pyruvate, orthophosphate dikinase: ppdK (MFMK1_001099).
  Succinate <=> Succinyl-CoA. ATP + Succinate + CoA <=> ADP + Orthophosphate + Succinyl-CoA (R00405, EC 6.2.1.5). Catalysed by succinyl-CoA synthetase alpha subunit: sucD (MFMK1_002305), sucD (MFMK1_002515), sucD (MFMK1_002644).
  Succinyl-CoA <=> 2-Oxoglutarate. 2 Reduced ferredoxin + Succinyl-CoA + CO2 + 2 H+ <=> 2 Oxidized ferredoxin + 2-Oxoglutarate + CoA (R01197, EC 1.2.7.11, 1.2.7.3). Catalysed by 2-oxoglutarate/2-oxoacid ferredoxin oxidoreductase subunit alpha: MFMK1_000451, MFMK1_002608, MFMK1_003369; 2-oxoglutarate/2-oxoacid ferredoxin oxidoreductase subunit beta: MFMK1_000297, MFMK1_001657, MFMK1_002607, MFMK1_003368.
  2-Oxoglutarate <=> Isocitrate. Isocitrate + NADP+ <=> 2-Oxoglutarate + CO2 + NADPH + H+ (R00267, EC 1.1.1.42). Catalysed by isocitrate dehydrogenase: MFMK1_002458.
  (R)-2-Hydroxybutane-1,2,4-tricarboxylate <=> (Z)-But-1-ene-1,2,4-tricarboxylate. (R)-2-Hydroxybutane-1,2,4-tricarboxylate <=> (Z)-But-1-ene-1,2,4-tricarboxylate + H2O (R03444, EC 4.2.1.114). Catalysed by methanogen homoaconitase large subunit: MFMK1_002474.
  (Z)-But-1-ene-1,2,4-tricarboxylate <=> Homoisocitrate. Homoisocitrate <=> (Z)-But-1-ene-1,2,4-tricarboxylate + H2O (R04371, EC 4.2.1.114). Catalysed by methanogen homoaconitase large subunit: MFMK1_002474.
  (R)-2-Hydroxybutane-1,2,4-tricarboxylate <=> Homoisocitrate (R09720, EC 4.2.1.114). Catalysed by methanogen homoaconitase large subunit: MFMK1_002474.
  (R)-(Homo)2-citrate <=> cis-(Homo)2-aconitate. (R)-(Homo)2-citrate <=> cis-(Homo)2-aconitate + H2O (R10392, EC 4.2.1.114). Catalysed by methanogen homoaconitase large subunit: MFMK1_002474.
  cis-(Homo)2-aconitate <=> (-)-threo-Iso(homo)2-citrate. cis-(Homo)2-aconitate + H2O <=> (-)-threo-Iso(homo)2-citrate (R10393, EC 4.2.1.114). Catalysed by methanogen homoaconitase large subunit: MFMK1_002474.
  (R)-(Homo)2-citrate <=> (-)-threo-Iso(homo)2-citrate (R10391, EC 4.2.1.114). Catalysed by methanogen homoaconitase large subunit: MFMK1_002474.
  (R)-(Homo)3-citrate <=> cis-(Homo)3-aconitate. (R)-(Homo)3-citrate <=> cis-(Homo)3-aconitate + H2O (R10395, EC 4.2.1.114). Catalysed by methanogen homoaconitase large subunit: MFMK1_002474.
  cis-(Homo)3-aconitate <=> (-)-threo-Iso(homo)3-citrate. cis-(Homo)3-aconitate + H2O <=> (-)-threo-Iso(homo)3-citrate (R10396, EC 4.2.1.114). Catalysed by methanogen homoaconitase large subunit: MFMK1_002474.
  (R)-(Homo)3-citrate <=> (-)-threo-Iso(homo)3-citrate (R10394, EC 4.2.1.114). Catalysed by methanogen homoaconitase large subunit: MFMK1_002474.
  Oxaloacetate + Acetyl-CoA <=> Citrate. Citrate + CoA <=> Acetyl-CoA + H2O + Oxaloacetate (R00351, EC 2.3.3.5). Catalysed by 2-methylcitrate synthase: MFMK1_003251.
  Isocitrate <=> Oxalosuccinate. Isocitrate + NADP+ <=> Oxalosuccinate + NADPH + H+ (R01899, EC 1.1.1.42). Catalysed by isocitrate dehydrogenase: MFMK1_002458.
  Oxalosuccinate <=> 2-Oxoglutarate. Oxalosuccinate <=> 2-Oxoglutarate + CO2 (R00268, EC 1.1.1.42). Catalysed by isocitrate dehydrogenase: MFMK1_002458.
  2-Oxoglutarate <=> L-Glutamate. L-Glutamate + NADP+ + H2O <=> 2-Oxoglutarate + Ammonia + NADPH + H+ (R00248, EC 1.4.1.13). Catalysed by glutamate synthase (NADPH) small chain: gltA (MFMK1_002922).
  L-Glutamate <=> L-threo-3-Methylaspartate. L-threo-3-Methylaspartate <=> L-Glutamate (R00262, EC 5.4.99.1). Catalysed by methylaspartate mutase epsilon subunit: MFMK1_001007.
  3-Phospho-D-glyceroyl phosphate <=> D-Glyceraldehyde 3-phosphate. D-Glyceraldehyde 3-phosphate + Orthophosphate + NAD+ <=> 3-Phospho-D-glyceroyl phosphate + NADH + H+ (R01061, EC 1.2.1.12). Catalysed by glyceraldehyde 3-phosphate dehydrogenase (phosphorylating): gap (MFMK1_000741).
  D-Glyceraldehyde 3-phosphate <=> Glycerone phosphate (R01015, EC 5.3.1.1). Catalysed by triosephosphate isomerase (TIM): tpiA (MFMK1_000743).
  D-Fructose 1,6-bisphosphate <=> D-Fructose 6-phosphate. D-Fructose 1,6-bisphosphate + H2O <=> D-Fructose 6-phosphate + Orthophosphate (R00762, EC 3.1.3.11). Catalysed by fructose-1,6-bisphosphatase II: glpX (MFMK1_000596).
  5-Aminopentanoate <=> 5-Oxopentanoate. 5-Aminopentanoate + 2-Oxoglutarate <=> 5-Oxopentanoate + L-Glutamate (R02274, EC 2.6.1.48). Catalysed by 4-aminobutyrate aminotransferase / (S)-3-amino-2-methylpropionate transaminase / 5-aminovalerate transaminase: gabT (MFMK1_002751).
  D-Glycerate <=> 2-Phospho-D-glycerate. D-Glycerate + ATP <=> 2-Phospho-D-glycerate + ADP (R08572, EC 2.7.1.165). Catalysed by glycerate 2-kinase: MFMK1_003079.
  2-Phospho-D-glycerate <=> Phosphoenolpyruvate. 2-Phospho-D-glycerate <=> Phosphoenolpyruvate + H2O (R00658, EC 4.2.1.11). Catalysed by enolase 1/2/3: eno (MFMK1_000745).
  (3S)-3-Hydroxyadipyl-CoA <=> 3-Oxoadipyl-CoA. (3S)-3-Hydroxyadipyl-CoA + NAD+ <=> 3-Oxoadipyl-CoA + NADH + H+ (R06941, EC 1.1.1.157). Catalysed by 3-hydroxybutyryl-CoA dehydrogenase: MFMK1_002128.
  3-Oxoadipyl-CoA <=> Succinyl-CoA. Succinyl-CoA + Acetyl-CoA <=> CoA + 3-Oxoadipyl-CoA (R00829, EC 2.3.1.16). Catalysed by acetyl-CoA acyltransferase: MFMK1_001231.
  Acetate <=> Acetyl-CoA. ATP + Acetate + CoA <=> AMP + Diphosphate + Acetyl-CoA (R00235, EC 6.2.1.1). Catalysed by acetyl-CoA synthetase: MFMK1_002098.
  CO2 <=> CO. CO + H2O + 2 Oxidized ferredoxin <=> CO2 + 2 Reduced ferredoxin + 2 H+ (R07157, EC 1.2.7.4). Catalysed by anaerobic carbon-monoxide dehydrogenase iron sulfur subunit: MFMK1_003127; anaerobic carbon-monoxide dehydrogenase catalytic subunit: cooS (MFMK1_000383), cooS (MFMK1_001371), cooS (MFMK1_002344), cooS (MFMK1_002513).
  Acetyl-CoA + Tetrahydrofolate <=> CO + 5-Methyltetrahydrofolate. Tetrahydrofolate + Acetyl-CoA <=> 5-Methyltetrahydrofolate + CoA + CO (R10243, EC 2.3.1.169). Catalysed by acetyl-CoA synthase: cdhC (MFMK1_002343).
  Phosphoenolpyruvate <=> (2R)-O-Phospho-3-sulfolactate. (2R)-O-Phospho-3-sulfolactate <=> Sulfite + Phosphoenolpyruvate (R07476, EC 4.4.1.19). Catalysed by phosphosulfolactate synthase: MFMK1_000411.
  D-Fructose 6-phosphate <=> D-Fructose 1,6-bisphosphate. ATP + D-Fructose 6-phosphate <=> ADP + D-Fructose 1,6-bisphosphate (R00756, EC 2.7.1.11). Catalysed by 6-phosphofructokinase 1: pfkA (MFMK1_003186).
  Oxaloacetate <=> Phosphoenolpyruvate. ATP + Oxaloacetate <=> ADP + Phosphoenolpyruvate + CO2 (R00341, EC 4.1.1.49). Catalysed by phosphoenolpyruvate carboxykinase (ATP): pckA (MFMK1_003418).
  Sulfate <=> Adenylyl sulfate. ATP + Sulfate <=> Diphosphate + Adenylyl sulfate (R00529, EC 2.7.7.4). Catalysed by sulfate adenylyltransferase subunit 1: MFMK1_002771.
  Adenylyl sulfate <=> 3'-Phosphoadenylyl sulfate. ATP + Adenylyl sulfate <=> ADP + 3'-Phosphoadenylyl sulfate (R00509, EC 2.7.1.25). Catalysed by adenylylsulfate kinase: cysC (MFMK1_002775).
  Methanol <=> 2-(Methylthio)ethanesulfonate. Methanol + Coenzyme M <=> 2-(Methylthio)ethanesulfonate + H2O (R09098, EC 2.1.1.246). Catalysed by [methyl-Co(III) methanol/glycine betaine-specific corrinoid protein]:coenzyme M methyltransferase: MFMK1_003229.
  Nitrite <=> Ammonia. Ammonia + 2 H2O + 6 Ferricytochrome c <=> Nitrite + 6 Ferrocytochrome c + 6 H+ (R05712, EC 1.7.2.2). Catalysed by cytochrome c nitrite reductase small subunit: MFMK1_001457.
  Glycolate <=> Glyoxylate. Glycolate + Oxygen <=> Glyoxylate + Hydrogen peroxide (R00475, EC 1.1.3.15). Catalysed by glycolate dehydrogenase FAD-linked subunit: MFMK1_000871, MFMK1_001391.
  Glycolate <=> Glyoxylate. Glycolate + Acceptor <=> Glyoxylate + Reduced acceptor (R00476, EC 1.1.99.14). Catalysed by glycolate dehydrogenase FAD-linked subunit: MFMK1_000871, MFMK1_001391.
  Pyruvate <=> Phosphoenolpyruvate. ATP + Pyruvate <=> ADP + Phosphoenolpyruvate (R00200, EC 2.7.1.40). Catalysed by pyruvate kinase: pyk (MFMK1_003185).
  Pyruvate <=> Acetyl-CoA. Pyruvate + CoA + NAD+ <=> Acetyl-CoA + CO2 + NADH + H+ (R00209, EC 1.2.1.104). Catalysed by dihydrolipoyl dehydrogenase: lpdA (MFMK1_001805).
  (S)-3-Hydroxybutanoyl-CoA <=> Acetoacetyl-CoA. (S)-3-Hydroxybutanoyl-CoA + NADP+ <=> Acetoacetyl-CoA + NADPH + H+ (R01976, EC 1.1.1.157). Catalysed by 3-hydroxybutyryl-CoA dehydrogenase: MFMK1_002128.
  L-Glutamate <=> L-Glutamine. 2 L-Glutamate + NADP+ <=> L-Glutamine + 2-Oxoglutarate + NADPH + H+ (R00114, EC 1.4.1.13). Catalysed by glutamate synthase (NADPH) small chain: gltA.
  2-Oxoglutarate <=> Succinyl-CoA. 2-Oxoglutarate + CoA + NAD+ <=> Succinyl-CoA + CO2 + NADH + H+ (R08549, EC 1.2.1.105). Catalysed by dihydrolipoyl dehydrogenase: lpdA.
  4-Aminobutanoate <=> Succinate semialdehyde. 4-Aminobutanoate + 2-Oxoglutarate <=> Succinate semialdehyde + L-Glutamate (R01648, EC 2.6.1.19). Catalysed by 4-aminobutyrate aminotransferase / (S)-3-amino-2-methylpropionate transaminase / 5-aminovalerate transaminase: gabT.
  L-Glutamyl-tRNA(Glu) <=> (S)-4-Amino-5-oxopentanoate. L-Glutamyl-tRNA(Glu) + NADPH + H+ <=> (S)-4-Amino-5-oxopentanoate + tRNA(Glu) + NADP+ (R04109, EC 1.2.1.70). Catalysed by glutamyl-tRNA reductase: hemA (MFMK1_002375).
  (S)-4-Amino-5-oxopentanoate <=> 5-Aminolevulinate. 5-Aminolevulinate <=> (S)-4-Amino-5-oxopentanoate (R02272, EC 5.4.3.8). Catalysed by glutamate-1-semialdehyde 2,1-aminomutase: hemL (MFMK1_002370).
  5-Aminolevulinate <=> Porphobilinogen. 2 5-Aminolevulinate <=> Porphobilinogen + 2 H2O (R00036, EC 4.2.1.24). Catalysed by porphobilinogen synthase: hemB (MFMK1_002372).
  Porphobilinogen <=> Hydroxymethylbilane. 4 Porphobilinogen + H2O <=> Hydroxymethylbilane + 4 Ammonia (R00084, EC 2.5.1.61). Catalysed by hydroxymethylbilane synthase: hemC (MFMK1_002374).
  Hydroxymethylbilane <=> Uroporphyrinogen III. Hydroxymethylbilane <=> Uroporphyrinogen III + H2O (R03165, EC 4.2.1.75). Catalysed by uroporphyrinogen III methyltransferase / synthase: cobA (MFMK1_002373).
  Uroporphyrinogen III <=> Precorrin 2. 2 S-Adenosyl-L-methionine + Uroporphyrinogen III <=> 2 S-Adenosyl-L-homocysteine + Precorrin 2 (R03194, EC 2.1.1.107). Catalysed by uroporphyrin-III C-methyltransferase: cobA (MFMK1_001624); uroporphyrinogen III methyltransferase / synthase: cobA.
  3-Phospho-D-glycerate <=> 3-Phosphonooxypyruvate. 3-Phospho-D-glycerate + NAD+ <=> 3-Phosphonooxypyruvate + NADH + H+ (R01513, EC 1.1.1.95). Catalysed by D-3-phosphoglycerate dehydrogenase / 2-oxoglutarate reductase: serA (MFMK1_000315).
  L-Serine <=> O-Acetyl-L-serine. L-Serine + Acetyl-CoA <=> O-Acetyl-L-serine + CoA (R00586, EC 2.3.1.30). Catalysed by serine O-acetyltransferase: cysE (MFMK1_000149).
  Hydrogen sulfide + O-Acetyl-L-serine <=> Acetate + L-Cysteine. O-Acetyl-L-serine + Hydrogen sulfide <=> L-Cysteine + Acetate (R00897, EC 2.5.1.47). Catalysed by cysteine synthase: cysK (MFMK1_000995), cysK (MFMK1_002514), cysK (MFMK1_002779), cysK (MFMK1_003073).
  2-Phospho-D-glycerate <=> 3-Phospho-D-glycerate (R01518, EC 5.4.2.12). Catalysed by 2,3-bisphosphoglycerate-independent phosphoglycerate mutase: gpmI (MFMK1_000744).
  Formate <=> CO2. Formate + NAD+ <=> H+ + CO2 + NADH (R00519, EC 1.17.1.9). Catalysed by formate dehydrogenase subunit gamma: MFMK1_002258.
  Formate <=> CO2. Formate + Coenzyme F420 <=> CO2 + Reduced coenzyme F420 (R10797, EC 1.17.98.3). Catalysed by formate dehydrogenase (coenzyme F420) alpha subunit: fdhF.
  L-Aspartate 4-semialdehyde <=> (2S,4S)-4-Hydroxy-2,3,4,5-tetrahydrodipicolinate. L-Aspartate 4-semialdehyde + Pyruvate <=> (2S,4S)-4-Hydroxy-2,3,4,5-tetrahydrodipicolinate + H2O (R10147, EC 4.3.3.7). Catalysed by 4-hydroxy-tetrahydrodipicolinate synthase: dapA (MFMK1_002155).
  Cyclohexane-1-carboxylate <=> Cyclohexane-1-carbonyl-CoA. Succinyl-CoA + Cyclohexane-1-carboxylate <=> Succinate + Cyclohexane-1-carbonyl-CoA (R13299, EC 2.3.1.315). Catalysed by succinyl-CoA:cyclohexane-1-carboxylate CoA transferase: MFMK1_001871.
  3-Oxopimeloyl-CoA <=> Glutaryl-CoA. 3-Oxopimeloyl-CoA + CoA <=> Glutaryl-CoA + Acetyl-CoA (R05586, EC 2.3.1.16). Catalysed by acetyl-CoA acyltransferase: MFMK1_001231.
  Acrylic acid <=> Propenoyl-CoA. Acetyl-CoA + Acrylic acid <=> Acetate + Propenoyl-CoA (R05509, EC 2.8.3.12). Catalysed by glutaconate CoA-transferase, subunit A: MFMK1_001476; glutaconate CoA-transferase, subunit B: MFMK1_001477.
  O-Phospho-L-serine <=> L-Serine. O-Phospho-L-serine + H2O <=> L-Serine + Orthophosphate (R00582, EC 3.1.3.3). Catalysed by phosphoserine phosphatase: cobC (MFMK1_002854).
  D-Glucose 1-phosphate <=> alpha-D-Glucose 6-phosphate (R00959, EC 5.4.2.2). Catalysed by phosphomannomutase / phosphoglucomutase: MFMK1_002604.
  L-Homoserine <=> O-Phospho-L-homoserine. ATP + L-Homoserine <=> ADP + O-Phospho-L-homoserine (R01771, EC 2.7.1.39). Catalysed by homoserine kinase: thrB (MFMK1_002785).
  O-Phospho-L-homoserine <=> L-Threonine. O-Phospho-L-homoserine + H2O <=> L-Threonine + Orthophosphate (R01466, EC 4.2.3.1). Catalysed by threonine synthase: thrC (MFMK1_002786).
  L-Threonine <=> Glycine. L-Threonine <=> Glycine + Acetaldehyde (R00751, EC 4.1.2.48). Catalysed by threonine aldolase: ltaE (MFMK1_003040).
  L-Homoserine <=> O-Succinyl-L-homoserine. Succinyl-CoA + L-Homoserine <=> CoA + O-Succinyl-L-homoserine (R01777, EC 2.3.1.46). Catalysed by homoserine O-succinyltransferase/O-acetyltransferase: metA (MFMK1_001401).
  LL-2,6-Diaminoheptanedioate <=> meso-2,6-Diaminoheptanedioate (R02735, EC 5.1.1.7). Catalysed by diaminopimelate epimerase: dapF (MFMK1_001896).
  meso-2,6-Diaminoheptanedioate <=> L-Lysine. meso-2,6-Diaminoheptanedioate <=> L-Lysine + CO2 (R00451, EC 4.1.1.20). Catalysed by diaminopimelate decarboxylase: lysA (MFMK1_000166), lysA (MFMK1_002853).
  D-Allose 6-phosphate <=> D-Allulose 6-phosphate (R09030, EC 5.3.1.6). Catalysed by ribose 5-phosphate isomerase B: rpiB.
  3-Hydroxy-3-(4-methylpent-3-en-1-yl)glutaryl-CoA <=> 7-Methyl-3-oxo-6-octenoyl-CoA. 3-Hydroxy-3-(4-methylpent-3-en-1-yl)glutaryl-CoA <=> 7-Methyl-3-oxo-6-octenoyl-CoA + Acetate (R08090, EC 4.1.3.4). Catalysed by hydroxymethylglutaryl-CoA lyase: MFMK1_001692, MFMK1_001693.
  7-Methyl-3-oxo-6-octenoyl-CoA <=> 5-Methylhex-4-enoyl-CoA + Acetyl-CoA. 7-Methyl-3-oxo-6-octenoyl-CoA + CoA <=> 5-Methylhex-4-enoyl-CoA + Acetyl-CoA (R08091, EC 2.3.1.16). Catalysed by acetyl-CoA acyltransferase: MFMK1_001231.
  5-Methyl-3-oxo-4-hexenoyl-CoA <=> 3-Methylcrotonyl-CoA. 5-Methyl-3-oxo-4-hexenoyl-CoA + CoA <=> 3-Methylcrotonyl-CoA + Acetyl-CoA (R08095, EC 2.3.1.16). Catalysed by acetyl-CoA acyltransferase: MFMK1_001231.
  O-Phospho-L-serine <=> 3-Phosphonooxypyruvate. O-Phospho-L-serine + 2-Oxoglutarate <=> 3-Phosphonooxypyruvate + L-Glutamate (R04173, EC 2.6.1.52). Catalysed by phosphoserine aminotransferase: serC (MFMK1_003176).
  2,3,4,5-Tetrahydrodipicolinate <=> (2S,4S)-4-Hydroxy-2,3,4,5-tetrahydrodipicolinate. 2,3,4,5-Tetrahydrodipicolinate + NAD+ + H2O <=> (2S,4S)-4-Hydroxy-2,3,4,5-tetrahydrodipicolinate + NADH + H+ (R04198, EC 1.17.1.8). Catalysed by 4-hydroxy-tetrahydrodipicolinate reductase: dapB (MFMK1_002150).
  2,3,4,5-Tetrahydrodipicolinate <=> (2S,4S)-4-Hydroxy-2,3,4,5-tetrahydrodipicolinate. 2,3,4,5-Tetrahydrodipicolinate + NADP+ + H2O <=> (2S,4S)-4-Hydroxy-2,3,4,5-tetrahydrodipicolinate + NADPH + H+ (R04199, EC 1.17.1.8). Catalysed by 4-hydroxy-tetrahydrodipicolinate reductase: dapB.
  Benzoylacetyl-CoA <=> Benzoyl-CoA. Benzoylacetyl-CoA + CoA <=> Benzoyl-CoA + Acetyl-CoA (R05506, EC 2.3.1.16). Catalysed by acetyl-CoA acyltransferase: MFMK1_001231.
  2,4-Diamino-6-nitrotoluene <=> 2,4-Diamino-6-hydroxylaminotoluene (R08034, EC 1.2.7.4). Catalysed by anaerobic carbon-monoxide dehydrogenase iron sulfur subunit: MFMK1_003127; anaerobic carbon-monoxide dehydrogenase catalytic subunit: cooS.
  3,24-Dioxocholest-4-en-26-oyl-CoA <=> 3-Oxochol-4-en-24-oyl-CoA. 3,24-Dioxocholest-4-en-26-oyl-CoA + CoA <=> 3-Oxochol-4-en-24-oyl-CoA + Propanoyl-CoA (R13467, EC 2.3.1.16). Catalysed by acetyl-CoA acyltransferase: MFMK1_001231.
  3,22-Dioxochol-4-en-24-oyl-CoA <=> 3-Oxopregnene-20-carboxyl-CoA. 3,22-Dioxochol-4-en-24-oyl-CoA + CoA <=> 3-Oxopregnene-20-carboxyl-CoA + Acetyl-CoA (R13471, EC 2.3.1.16). Catalysed by acetyl-CoA acyltransferase: MFMK1_001231.
  3-[(3aS,4S,5R,7aS)-5-Hydroxy-7a-methyl-1-oxooctahydro-1H-inden-4-yl]-3-oxopropanoyl-CoA <=> (3aS,4S,5R,7aS)-5-Hydroxy-7a-methyl-1-oxooctahydro-1H-indene-4-carboxyl-CoA + Acetyl-CoA. 3-[(3aS,4S,5R,7aS)-5-Hydroxy-7a-methyl-1-oxooctahydro-1H-inden-4-yl]-3-oxopropanoyl-CoA + CoA <=> (3aS,4S,5R,7aS)-5-Hydroxy-7a-methyl-1-oxooctahydro-1H-indene-4-carboxyl-CoA + Acetyl-CoA (R13479, EC 2.3.1.16). Catalysed by acetyl-CoA acyltransferase: MFMK1_001231.
  9-Carboxy-6-methyl-3,7-dioxononanoyl-CoA <=> 7-Carboxy-4-methyl-5-oxoheptanoyl-CoA. 9-Carboxy-6-methyl-3,7-dioxononanoyl-CoA + CoA <=> 7-Carboxy-4-methyl-5-oxoheptanoyl-CoA + Acetyl-CoA (R13483, EC 2.3.1.16). Catalysed by acetyl-CoA acyltransferase: MFMK1_001231.

[Modules complete in this genome]
  Pentose phosphate pathway, non-oxidative phase, fructose-6P => ribose-5P (M00007)
